Path2Models BMID000000142561: Reactions with no subsystem
Organism: Chlamydia psittaci Mat116
10 reactions and 14 genes.

reaction | equation | compartment | EC | gene rule | PMID
MNXR56677_i: succinate:acceptor oxidoreductase | AH2 + fumarate(2-) <-> succinate(2-) + an oxidized electron acceptor | intracellular | 1.3.99.1 | AO9_04975 or AO9_04980 or AO9_04985 | -
MNXR48459_i: 3-methyl-2-oxobutanoate:[dihydrolipoyllysine-residue (2-methylpropanoyl)transferase] lipoyllysine 2-oxidoreductase (decarboxylating, acceptor-2-methylpropanoylating) | H(+) + 3-methyl-2-oxobutanoate + Enzyme N6-(lipoyl)lysine <-> CO(2) + [Dihydrolipoyllysine-residue (2-methylpropanoyl)transferase] S-(2-methylpropanoyl)dihydrolipoyllysine | intracellular | 1.2.4.4 | AO9_01720 | -
MNXR48658_i: (S)-3-Methyl-2-oxopentanoate:[dihydrolipoyllysine-residue (2-methylpropanoyl)transferase] lipoyllysine 2-oxidoreductase (decarboxylating, acceptor-2-methylpropanoylating) | H(+) + (S)-3-methyl-2-oxovalerate + Enzyme N6-(lipoyl)lysine <-> CO(2) + [Dihydrolipoyllysine-residue (2-methylpropanoyl)transferase] S-(2-methylbutanoyl)dihydrolipoyllysine | intracellular | 1.2.4.4 | AO9_01720 | -
MNXR48460_i: 4-methyl-2-oxopentanoate:[dihydrolipoyllysine-residue (2-methylpropanoyl)transferase] lipoyllysine 2-oxidoreductase (decarboxylating, acceptor-2-methylpropanoylating) | H(+) + 4-methyl-2-oxopentanoate + Enzyme N6-(lipoyl)lysine <-> CO(2) + [Dihydrolipoyllysine-residue (2-methylpropanoyl)transferase] S-(3-methylbutanoyl)dihydrolipoyllysine | intracellular | 1.2.4.4 | AO9_01720 | -
MNXR4132_i: pyruvate:NAD+ 2-oxidoreductase (CoA-acetylating) | CoA + pyruvate + NAD(+) <-> NADH(2-) + CO(2) + acetyl-CoA(4-) | intracellular | 1.2.1.-, 1.2.1.51, 1.2.4.1, 1.8.1.4, 2.3.1.12 | AO9_02495 or AO9_02500 or AO9_04790 | -
MNXR48676_i: Acetyl-CoA:carbon-dioxide ligase (ADP-forming) | acetyl-CoA(4-) + Carboxybiotin-carboxyl-carrier protein <-> malonyl-CoA(5-) + Holo-[carboxylase] | intracellular | 6.4.1.2 | AO9_01815 or AO9_01975 or AO9_02880 or AO9_02885 | -
MNXR48675_i: biotin-carboxyl-carrier-protein:carbon-dioxide ligase (ADP-forming) | ATP + bicarbonate + Holo-[carboxylase] <-> Carboxybiotin-carboxyl-carrier protein + ADP + phosphate | intracellular | 6.3.4.14 | AO9_02885 or AO9_01815 or AO9_01975 or AO9_02880 | -
MNXR595_i: 2-Oxoglutarate dehydrogenase complex | CoA + 2-oxoglutarate + NAD(+) <-> NADH(2-) + CO(2) + succinyl-CoA(5-) | intracellular | 1.2.1.52, 1.2.4.2, 1.8.1.4, 2.3.1.61 | AO9_01170 or AO9_02200 or AO9_02205 or AO9_04790 | -
MNXR48458_i: 2-oxoglutarate:[dihydrolipoyllysine-residue succinyltransferase]-lipoyllysine 2-oxidoreductase (decarboxylating, acceptor-succinylating) | 2 H(+) + 2-oxoglutarate + Enzyme N6-(lipoyl)lysine <-> CO(2) + [Dihydrolipoyllysine-residue succinyltransferase] S-succinyldihydrolipoyllysine | intracellular | 1.2.4.2 | AO9_01170 or AO9_02200 or AO9_02205 or AO9_04790 | -
BIOMASS_REACTION | glycine + L-tyrosine zwitterion + L-aspartate(1-) + L-lysinium(1+) + L-threonine zwitterion + L-isoleucine zwitterion + L-leucine zwitterion + L-valine zwitterion + L-argininium(1+) + L-asparagine zwitterion + glutamate(1-) + L-glutamine zwitterion + L-proline + L-histidine zwitterion + L-alanine zwitterion + L-serine + L-cysteine zwitterion + L-methionine zwitterion + L-phenylalanine + L-tryptophan zwitterion + AMP + GMP(3-) + CMP + UMP(2-) + dAMP + dGMP(2-) + dCMP(2-) + dTMP + glycogen + ATP -> ADP + phosphate + biomass | biomass | - | - | -